Anaplerotic Reactions in Escherichia coli str. K-12 substr. MG1655
Subsystem of iDJ1518 (MetaSys-LISBP/ethanolamine_metabolism), a genome-scale metabolic model of Escherichia coli str. K-12 substr. MG1655. It holds 8 reactions and 10 genes.
The model file names no subsystems; reactions are grouped by the subsystem or pathway that their identifiers have in BiGG, VMH, KEGG or MetaCyc, so a group may be only a fragment of its pathway.

- Isocitrate -> Glyoxylate + Succinate in the cytosol. Isocitrate lyase (EC 4.1.3.1), encoded by aceA [b4015].
- Acetyl-CoA + Glyoxylate + H2O -> CoA + H+ + L-Malate in the cytosol. Malate synthase (EC 2.3.3.9), encoded by aceB [b4014] or glcB [b2976].
- L-Malate + NAD+ -> CO2 + NADH + Pyruvate in the cytosol. Malic enzyme (NAD) (EC 1.1.1.38, 1.1.1.39), encoded by maeA [b1479].
- L-Malate + NADP+ -> CO2 + NADPH + Pyruvate in the cytosol. Malic enzyme (NADP) (EC 1.1.1.40), encoded by maeB [b2463].
- H2O + Diphosphate -> H+ + 2 Phosphate in the cytosol. Inorganic diphosphatase (EC 3.6.1.1), encoded by umpG [b2744] or ppx [b2502] or ppa [b4226].
- H2O + Inorganic triphosphate -> H+ + Phosphate + Diphosphate in the cytosol. Inorganic triphosphatase (EC 3.6.1.25), encoded by ppx [b2502] or umpG [b2744].
- CO2 + H2O + Phosphoenolpyruvate -> H+ + Oxaloacetate + Phosphate in the cytosol. Phosphoenolpyruvate carboxylase (EC 4.1.1.31), encoded by ppc [b3956].
- ATP + Oxaloacetate -> ADP + CO2 + Phosphoenolpyruvate in the cytosol. Phosphoenolpyruvate carboxykinase (EC 4.1.1.49), encoded by pck [b3403].

Genes: aceA, aceB, glcB, maeA, maeB, umpG, ppx, ppa, ppc, pck